Cardiolipin Biosynthesis CL(12:0/i-12:0/i-12:0/i-24:0) (SMP0192947, PW194639)

Organism: Homo sapiens
Category: Metabolite Pathway / Metabolic

Summary:
Cardiolipin (CL) is an important component of the inner mitochondrial membrane where it constitutes about 20% of the total lipid composition. It is essential for the optimal function of numerous enzymes that are involved in mitochondrial energy metabolism (Wikipedia). Cardiolipin biosynthesis occurs mainly in the mitochondria, but there also exists an alternative synthesis route for CDP-diacylglycerol that takes place in the endoplasmic reticulum. This second route may supplement this pathway. All membrane-localized enzymes are coloured dark green in the image. First, dihydroxyacetone phosphate (or glycerone phosphate) from glycolysis is used by the cytosolic enzyme glycerol-3-phosphate dehydrogenase [NAD(+)] to synthesize sn-glycerol 3-phosphate. Second, the mitochondrial outer membrane enzyme glycerol-3-phosphate acyltransferase esterifies an acyl-group to the sn-1 position of sn-glycerol 3-phosphate to form 1-acyl-sn-glycerol 3-phosphate (lysophosphatidic acid or LPA). Third, the enzyme 1-acyl-sn-glycerol-3-phosphate acyltransferase converts LPA into phosphatidic acid (PA or 1,2-diacyl-sn-glycerol 3-phosphate) by esterifying an acyl-group to the sn-2 position of the glycerol backbone. PA is then transferred to the inner mitochondrial membrane to continue cardiolipin synthesis. Fourth, magnesium-dependent phosphatidate cytidylyltransferase catalyzes the conversion of PA into CDP-diacylglycerol. Fifth, CDP-diacylglycerol--glycerol-3-phosphate 3-phosphatidyltransferase synthesizes phosphatidylglycerophosphate (PGP). Sixth, phosphatidylglycerophosphatase and protein-tyrosine phosphatase dephosphorylates PGP to form phosphatidylglycerol (PG). Last, cardiolipin synthase catalyzes the synthesis of cardiolipin by transferring a phosphatidyl group from a second CDP-diacylglycerol to PG. It requires a divalent metal cation cofactor.

Proteins:
Glycerol-3-phosphate dehydrogenase [NAD(+)], cytoplasmic (GPD1, P21695); 1-Acyl-sn-glycerol-3-phosphate acyltransferase epsilon (AGPAT5, Q9NUQ2); Phosphatidate cytidylyltransferase 2 (CDS2, O95674); CDP-diacylglycerol--glycerol-3-phosphate 3-phosphatidyltransferase, mitochondrial (PGS1, Q32NB8); Phosphatidylglycerophosphatase and protein-tyrosine phosphatase 1 (PTPMT1, Q8WUK0); Cardiolipin synthase (CRLS1, Q9UJA2); Glycerol-3-phosphate acyltransferase

Genes in the diagram:
GPAM

Metabolites:
CDP-DG(i-12:0/i-24:0); Coenzyme A; Cytidine monophosphate; Cytidine triphosphate; Dihydroxyacetone phosphate; Glycerol 3-phosphate; Hydrogen Ion; Isododecanoyl-CoA; Lauroyl-CoA; LysoPA(12:0/0:0); NAD; NADH; PG(16:0/16:0); Phosphate; Pyrophosphate; Water

Reactions among these elements:
1. Dihydroxyacetone phosphate + NADH => Glycerol 3-phosphate + NAD; enzyme: Glycerol-3-phosphate dehydrogenase [NAD(+)], cytoplasmic (GPD1)
2. Lauroyl-CoA + Glycerol 3-phosphate => Coenzyme A + LysoPA(12:0/0:0); enzyme: Glycerol-3-phosphate acyltransferase (GPAM), glycerol-3-phosphate acyltransferase

References:
PMID 16678169, PMID 21173190, PMID 22409430, PMID 16460752, PMID 24549054, PMID 7772607, PMID 14702039, PMID 17974005